EMBL GEMs Delftia acidovorans SPH 1, a genome-scale metabolic model of Delftia acidovorans SPH 1: subsystems with one or two reactions
The model file names no subsystems; reactions are grouped by the subsystem or pathway that their identifiers have in BiGG, VMH, KEGG or MetaCyc, so a group may be only a fragment of its pathway.

Benzoate degradation
1. 3-oxoadipyl-CoA thiolase (3OXCOAT), EC 2.3.1.174
   CoA + 3-Oxoadipyl-CoA => Acetyl-CoA + Succinyl-CoA  (cytosol)
   Genes: WP_012202627.1 or WP_012205435.1 or WP_012207361.1

Urea cycle and metabolism of amino groups
1. 4-Aminobutyraldehyde:NAD+ oxidoreductase (4ABUTD), EC 1.2.1.3
   4-Aminobutanal + H2O + NADP+ => 4-Aminobutanoate + 2 H+ + NADPH  (cytosol)
   Genes: WP_012207447.1 or WP_085930563.1

Aminosugars metabolism
1. Phosphoacetylglucosamine mutase (ACGAMPM), EC 5.4.2.3
   N-Acetyl-D-glucosamine 6-phosphate <=> N-Acetyl-D-glucosamine 1-phosphate  (cytosol)

Purine synthesis
1. Adenosine kinase (ADNK3)
   Adenosine + GTP => AMP + GDP + H+  (cytosol)
   Genes: WP_012203428.1
2. Adenosine kinase (ADNK4)
   Adenosine + DGTP => AMP + DGDP + H+  (cytosol)
   Genes: WP_012203428.1

Transport of unknown mechanism
1. Acetamide transport, extracellular (ADtr)
   Acetamide [extracellular space] <=> Acetamide [cytosol]

Coenzymes and prosthetic groups
1. 4 amino 5 hydroxymethyl 2 methylpyrimidine synthetase (AHMMPS_1)
   5-amino-1-(5-phospho-D-ribosyl)imidazole + H2O => 4-Amino-5-hydroxymethyl-2-methylpyrimidine + Glycolaldehyde + 0.5 O2 + Phosphate  (cytosol)
   Genes: WP_012204233.1

Purine metabolism (De novo)
1. Phosphoribosylaminoimidazole carboxylase  ATP dependent (AIRC1)
   5-amino-1-(5-phospho-D-ribosyl)imidazole + ATP + CO2 + H2O => 5-amino-1-(5-phospho-D-ribosyl)imidazole-4-carboxylate + ADP + 2 H+ + Phosphate  (cytosol)
   Genes: WP_012202921.1 and WP_012202922.1

IMP Biosynthesis
1. Phosphoribosylaminoimidazole carboxylase (AIRCr), EC 4.1.1.21
   5-amino-1-(5-phospho-D-ribosyl)imidazole + CO2 <=> 5-amino-1-(5-phospho-D-ribosyl)imidazole-4-carboxylate + H+  (cytosol)
   Genes: WP_012202921.1 and WP_012202922.1

Redox Metabolism
1. Aldehyde dehydrogenase  formaldehyde  NAD (ALDD1), EC 1.2.1.46
   Formaldehyde + H2O + NAD+ => Formate + 2 H+ + NADH  (cytosol)
   Genes: WP_012202892.1 or WP_012207637.1

Urea cycle/amino group metabolism
1. Arginase (ARGN), EC 3.5.3.1
   L-Arginine + H2O => Ornithine + Urea  (cytosol)
   Genes: WP_012202613.1

Alanine, aspartate and glutamate metabolism
1. Aspartate 4-decarboxylase (ASP4DC), EC 4.1.1.12
   L-Aspartate + H+ => L-Alanine + CO2  (cytosol)
   Genes: WP_012205739.1
2. Serine-pyruvate aminotransferase (SPTc), EC 2.6.1.51
   Pyruvate + L-Serine <=> L-Alanine + Hydroxypyruvate  (cytosol)
   Genes: WP_012203005.1 or WP_012204896.1

Glycine, serine and threonine metabolism
1. Betaine-aldehyde dehydrogenase (BETALDHx), EC 1.2.1.8
   Betaine aldehyde + H2O + NAD+ => Glycine betaine + 2 H+ + NADH  (cytosol)
   Genes: WP_012202892.1
2. SER AL (SER_AL), EC 4.3.1.19
   L-Serine => H+ + Pyruvate + Ammonia  (cytosol)
   Genes: WP_012207482.1

Alternate Carbon and Nitrogen source, Amines and Polyamines Metabolism
1. Betaine-aldehyde dehydrogenase (BETALDHy), EC 1.2.1.8
   Betaine aldehyde + H2O + NADP+ => Glycine betaine + 2 H+ + NADPH  (cytosol)
   Genes: WP_012202892.1

Butanoate metabolism
1. R R  butanediol dehydrogenase (BTDD_RR), EC 1.1.1.4
   NAD+ + R R 2 3 Butanediol <=> H+ + NADH + R Acetoin  (cytosol)
   Genes: WP_013803056.1
2. HCO3 equilibration reaction (HCO3E), EC 4.2.1.1
   CO2 + H2O <=> H+ + Bicarbonate  (cytosol)
   Genes: WP_012205480.1 or WP_012207787.1 or WP_043780723.1 (can also be spontaneous)

Aromatic Compounds Degradation, Toluene Pathway
1. Catechol 2 3 dioxygenase (CAT23DOX), EC 1.13.11.2
   O2 + Catechol => 2-Hydroxymuconate semialdehyde  (cytosol)
   Genes: WP_012201980.1
2. 2 hydroxymuconic semi aldehyde (HMSH), EC 3.7.1.9
   H2O + 2-Hydroxymuconate semialdehyde => Formate + 2 H+ + 2-Oxopent-4-enoate  (cytosol)
   Genes: WP_012206603.1

Nucleotides
1. Adenylate kinase (CPK1)
   CMP + CTP <=> 2 CDP  (cytosol)
   Genes: WP_012205401.1
2. Adenylate kinase (CYTK2_1)
   CTP + DCMP <=> CDP + DCDP  (cytosol)
   Genes: WP_012205401.1

cyanophycin metabolism
1. Cyanophycinase (CYPHYC)
   2 H2O + Cyanophycin (multi-Larginyl-poli [L--aspartic acid]) polimer (n+2) => L-Arginine + L-Aspartate + Cyanophycin (multi-Larginyl-poli [L--aspartic acid]) polimer (n)  (cytosol)
2. Cyanophycin sinthetase (CYPHYS)
   L-Arginine + L-Aspartate + 2 ATP + Cyanophycin (multi-Larginyl-poli [L--aspartic acid]) polimer (n) => 2 ADP + 2 H+ + 2 Phosphate + Cyanophycin (multi-Larginyl-poli [L--aspartic acid]) polimer (n+2)  (cytosol)
   Genes: WP_043782910.1

Folate biosynthesis
1. Dihydroneopterin aldolase (DHNPA_1)
   Dihydroneopterin => Glycolaldehyde + 2 Amino 4 hydroxy 6 hydroxymethyl 7 8 dihydropteridine  (cytosol)
2. Dihydropteroate synthase (DHPS)
   4-Aminobenzoate + 2 Amino 4 hydroxy 6 hydroxymethyl 7 8 dihydropteridine => Dihydropteroate + H2O  (cytosol)
   Genes: WP_012206723.1

Phenylacetyl-CoA pathway
1. 1,2-Dihydroxy-1,2-dihydrophenylacetyl-CoA Hydratase/Isomerase/Ketothiolase complex (DHPACCOAHIT)
   CoA + 2 H2O + 1,2-Dihydroxy-1,2-dihydrophenylacetyl-CoA => (3S)-3-Hydroxyadipyl-CoA + Acetyl-CoA + H+ + H2  (cytosol)
   Genes: (WP_012202131.1 and WP_012202500.1 and WP_012204840.1) or (WP_012202500.1 and WP_012207361.1 and WP_034390662.1)

Riboflavin metabolism
1. GTP cyclohydrolase II (GTPCII)
   GTP + 3 H2O => Formate + 2 H+ + Diphosphate + 2 5 Diamino 6 hydroxy 4 5 phosphoribosylamino pyrimidine  (cytosol)
   Genes: WP_013803408.1
2. Diaminohydroxyphosphoribosylaminopyrimidine deaminase (DHPPDA)
   H+ + H2O + 2 5 Diamino 6 hydroxy 4 5 phosphoribosylamino pyrimidine => 5-Amino-6-(5'-phosphoribosylamino)uracil + Ammonium  (cytosol)
   Genes: WP_012206998.1

Tetrahydrobiopterin
1. 6,7-dihydropteridine reductase (DHPR), EC 1.5.1.34
   H+ + NADH + 6,7-Dihydrobiopterin => NAD+ + Tetrahydrobiopterin  (cytosol)
   Genes: WP_012204946.1

Fructose and mannose metabolism
1. D Fructose 1 phosphate D glyceraldehyde 3 phosphate lyase (FBA2), EC 4.1.2.13
   D-Fructose 1-phosphate <=> Dihydroxyacetone phosphate + D-Glyceraldehyde  (cytosol)
   Genes: WP_013804528.1
2. D sorbitol dehydrogenase  D fructose producing (SBTD_D2), EC 1.1.1.15
   NAD+ + D-Sorbitol => D-Fructose + H+ + NADH  (cytosol)
   Genes: WP_012206378.1

Methane metabolism
1. Formate dehydrogenase (FDH), EC 1.2.1.2
   Formate + NAD+ => CO2 + NADH  (cytosol)
   Genes: (WP_012203447.1 and WP_012206612.1) or (WP_012205323.1 and WP_012205324.1 and WP_012205325.1)

Energy Metabolism
1. Quinon:iron(III) oxidoreductase (FERIRDe)
   2 Fe3+ [extracellular space] + Ubiquinol [cytosol] => 2 Fe2+ [extracellular space] + 2 H+ [extracellular space] + Ubiquinone [cytosol]
2. NADH dehydrogenase (NADHDH)
   3 H+ [cytosol] + NADH [cytosol] + Ubiquinone [cytosol] => NAD+ [cytosol] + 2 H+ [extracellular space] + Ubiquinol [cytosol]
   Genes: WP_012205615.1

Membrane bioenergetics
1. FMN reductase  NADPH dependent (FMNRy)
   FMN + H+ + NADPH => NADP+ + Flavin mononucleotide reduced  (cytosol)

Putative Transporters
1. D-galactarte transport via proton symport, reversible (GALCTt2r)
   D-Galactarate [extracellular space] + H+ [extracellular space] <=> D-Galactarate [cytosol] + H+ [cytosol]
2. D-glucarate transport via proton symport, reversible (GLCRt2r)
   D-Glucarate [extracellular space] + H+ [extracellular space] <=> D-Glucarate [cytosol] + H+ [cytosol]

Membrane Metabolism
1. GGLUCT2
   5 L Glutamyl L alanine => L-Alanine + 5-Oxoproline  (cytosol)

Glyoxylate and dicarboxylate metabolism
1. Glycolate oxidase (GLYCTO1), EC 1.1.3.15
   Glycolate + O2 => Glyoxylate + Hydrogen peroxide  (cytosol)
   Genes: WP_012206406.1 or WP_012207262.1 or (WP_012202245.1 and WP_013804417.1 and WP_043780318.1)
2. Glyoxylate oxidase (GLXO1)
   Glyoxylate + H2O + NAD+ => 2 H+ + NADH + Oxalate  (cytosol)
   Genes: WP_012202892.1 or WP_012207447.1 or WP_085930563.1

Calvin cycle/Pentose phosphate pathway
1. Glyoxalase I; Ni-dependent (GLYOX_1), EC 4.4.1.5
   (R)-S-Lactoylglutathione <=> Reduced glutathione + Methylglyoxal  (cytosol)
   Genes: WP_012205764.1

Glutathione metabolism
1. Glutathione peridoxase (GTHPi), EC 1.11.1.9
   2 Reduced glutathione + Hydrogen peroxide => Oxidized glutathione + 2 H2O  (cytosol)
   Genes: WP_012202821.1
2. 5-Oxoproline amidohydrolase (ATP-hydrolysing) (ir) (OPAH), EC 3.5.2.9
   ATP + 2 H2O + 5-Oxoproline => ADP + L-Glutamate + H+ + Phosphate  (cytosol)
   Genes: WP_012206775.1 or WP_012207429.1

Terpenoid backbone biosynthesis
1. Hydroxymethylglutaryl-CoA lyase (HMGL), EC 4.1.3.4
   Hydroxymethylglutaryl CoA => Acetoacetate + Acetyl-CoA  (cytosol)
   Genes: WP_012204723.1 or WP_012207761.1
2. 2C-methyl-D-erythritol 2,4 cyclodiphosphate dehydratase (MECDPDH_syn)
   2-C-methyl-D-erythritol 2,4-cyclodiphosphate + NADPH => 1-hydroxy-2-methyl-2-(E)-butenyl 4-diphosphate + H2O + NADP+  (cytosol)
   Genes: WP_012206818.1

Channel-type facilitator
1. Potassium transport out via proton antiport (Kt3r)
   Potassium [cytosol] + H+ [extracellular space] => H+ [cytosol] + Potassium [extracellular space]
   Genes: WP_012206528.1 or WP_012206530.1 or WP_012206532.1
2. Nitrite transport, extracellular (NARK)
   Nitrite [cytosol] => Nitrite [extracellular space]
   Genes: WP_050771875.1

Starch and sucrose metabolism
1. Alpha glucosidase (MALT), EC 3.2.1.20
   H2O + Maltose => 2 D-Glucose  (cytosol)

Fatty Acid Metabolism
1. Malonyl-CoA Decarboxylase cytoplasmic (MCD), EC 4.1.1.9
   H+ + Malonyl-CoA => Acetyl-CoA + CO2  (cytosol)
   Genes: WP_043782431.1

Nucleotide Metabolism
1. 5-Methylcytosine aminohydrolase (MCSNAH), EC 3.5.4.1
   H+ + H2O + 5-Methylcytosine <=> Ammonium + Thymine  (cytosol)
   Genes: WP_012206608.1

Polyprenyl Metabolism
1. 2C-methyl-D-erythritol 2,4 cyclodiphosphate dehydratase (MECDPDH)
   2-C-methyl-D-erythritol 2,4-cyclodiphosphate + H+ => 1-hydroxy-2-methyl-2-(E)-butenyl 4-diphosphate + H2O  (cytosol)
   Genes: WP_012206818.1

Inositol phosphate metabolism
1. Myo Inositol 1 phosphate synthase (MI1PS), EC 5.5.1.4
   D-Glucose 6-phosphate => 1D-myo-Inositol 1-phosphate  (cytosol)
   Genes: WP_012204206.1

1 2 Propanediol Catabolism
1. Methylmalonate-semialdehyde dehydrogenase (propanol) (MMSAD2), EC 1.2.1.87
   CoA + NAD+ + Propanal <=> H+ + NADH + Propanoyl-CoA  (cytosol)
   Genes: WP_012202912.1

Inositol Metabolism
1. Methylmalonate-semialdehyde dehydrogenase (malonic semialdehyde) (MMSAD3), EC 1.2.1.27
   CoA + Malonate semialdehyde + NAD+ => Acetyl-CoA + CO2 + NADH  (cytosol)
   Genes: WP_012202912.1

Other
1. Ammomnium proton dissociation (NH3c)
   H+ + Ammonia <=> Ammonium  (cytosol)
   Genes: none (spontaneous)

Biomass and maintenance functions
1. Nucleoside-triphosphatase (ATP) (NTP1), EC 3.6.4.9
   ATP + H2O => ADP + H+ + Phosphate  (cytosol)
   Genes: WP_012205600.1 or WP_012206724.1 or WP_012207030.1 or WP_012207137.1
2. ATP maintenance requirement (ATPM), EC 3.6.1.15, 3.6.1.3, 3.6.1.5
   ATP + H2O => ADP + H+ + Phosphate  (cytosol)
   Genes: none (spontaneous)

Nitrite metabolism
1. NTRARz
   Nitrate + Reduced thioredoxin => H2O + Nitrite + Oxidized thioredoxin  (cytosol)
   Genes: WP_012206871.1

Amino Acid Metabolism
1. Ornithine transacetylase (ORNTAC), EC 2.3.1.35
   N2-Acetyl-L-ornithine + L-Glutamate <=> N-Acetyl-L-glutamate + Ornithine  (cytosol)
   Genes: WP_012203063.1 or WP_012207294.1

Aromatic Acid Breakdown
1. Phenylacetic acid transport via outer membrane porin (PACt1)
   Phenylacetic acid [extracellular space] <=> Phenylacetic acid [periplasm]

Gluconeogenesis
1. Pyruvate dehydrogenase (lipoamide) (PDHa), EC 1.2.4.1
   H+ + Pyruvate + Lipoamide => CO2 + S-Acetyldihydrolipoamide  (cytosol)
   Genes: WP_012205805.1
2. Pyruvate dehydrogenase (dihydrolipoamide) reversible (PDHbr), EC 2.3.1.12
   CoA + S-Acetyldihydrolipoamide <=> Acetyl-CoA + Dihydrolipoamide  (cytosol)
   Genes: WP_012205804.1

Phenylalanine metabolism
1. Phenylacetyl-CoA oxygenase/reductase (PHACOAOR)
   H2 + O2 + Phenylacetyl-CoA => 1,2-Dihydroxy-1,2-dihydrophenylacetyl-CoA  (cytosol)
   Genes: (WP_012202742.1 and WP_012202743.1 and WP_012202744.1 and WP_012202745.1 and WP_012204579.1) or (WP_012202742.1 and WP_012202743.1 and WP_012202744.1 and WP_012202745.1 and WP_012205542.1)

Homogentisate Pathway
1. L-Phenylalanine,tetrahydrobiopterin:oxygen oxidoreductase (4-hydroxylating) Phenylalanine, tyrosine and tryptophan biosynthesis EC:1.14.16.1 (PHETHPTOX)
   O2 + L-Phenylalanine + Tetrahydrobiopterin => H2O + L-Tyrosine + 6,7-Dihydrobiopterin  (cytosol)
   Genes: WP_012203197.1

Respiration
1. Polyphosphate kinase (PPK2r)
   ATP + Diphosphate => ADP + Inorganic triphosphate  (cytosol)
   Genes: WP_012202152.1 or WP_012206719.1
2. Polyphosphate kinase (PPKr)
   ATP + Phosphate => ADP + Diphosphate  (cytosol)
   Genes: WP_012202152.1

Vitamin B6 metabolism
1. Pyridoxine oxidase (PYDXNO), EC 1.4.3.5
   O2 + Pyridoxine => Hydrogen peroxide + Pyridoxal  (cytosol)
   Genes: WP_012205769.1

PEP-dependent transporter
1. D-sorbitol transport via PEP:Pyr PTS (SBTpts)
   Phosphoenolpyruvate [cytosol] + D-Sorbitol [extracellular space] => Pyruvate [cytosol] + D-Sorbitol 6-phosphate [cytosol]

Secondary transporters
1. D sorbitol transport in via proton symport (SBTt2)
   H+ [extracellular space] + D-Sorbitol [extracellular space] => H+ [cytosol] + D-Sorbitol [cytosol]

Glycogen and sucrose metabolism
1. Sucrose phosphate synthase (SPS), EC 2.4.1.14
   D-Fructose 6-phosphate + UDPglucose => H+ + Sucrose 6-phosphate + UDP  (cytosol)
   Genes: WP_012207339.1

Oxidoreduction of electron transfer metabolites
1. Succinyl-coA reductase (NADPH) (SSCOARy), EC 1.2.1.76
   H+ + NADPH + Succinyl-CoA <=> CoA + NADP+ + Succinic semialdehyde  (cytosol)
   Genes: WP_012202039.1

SUCC transport
1. Succinate transport via ABC system (SUCCabc)
   ATP [cytosol] + H2O [cytosol] + Succinate [extracellular space] => ADP [cytosol] + H+ [cytosol] + Phosphate [cytosol] + Succinate [cytosol]
   Genes: WP_012205590.1

Cofactor and Prosthetic Group Metabolism
1. Hydrogen peroxide reductase (thioredoxin) (THIORDXi), EC 1.11.1.16
   Hydrogen peroxide + Reduced thioredoxin => 2 H2O + Oxidized thioredoxin  (cytosol)
   Genes: (WP_012202925.1 and WP_012207021.1) or (WP_012204831.1 and WP_012206871.1) or (WP_012206043.1 and WP_012207021.1) or (WP_012206704.1 and WP_012207021.1)

ATP-driven transport
1. L-threonine transport via ABC system (THRabc)
   ATP [cytosol] + H2O [cytosol] + L-Threonine [extracellular space] => ADP [cytosol] + H+ [cytosol] + Phosphate [cytosol] + L-Threonine [cytosol]
   Genes: WP_012206134.1 and WP_012206135.1 and WP_012206136.1 and WP_012206137.1 and WP_012206138.1

Tryptophan metabolism
1. Tryptophan transaminase (TRPTA), EC 2.6.1.27
   2-Oxoglutarate + L-Tryptophan <=> L-Glutamate + Indolepyruvate  (cytosol)
   Genes: WP_012202227.1 or WP_012206089.1 or WP_012206847.1 or WP_012207459.1 or WP_043781161.1 or WP_043782808.1

UREA CYCLE
1. Urease (UREA), EC 3.5.1.5
   2 H+ + H2O + Urea => CO2 + 2 Ammonium  (cytosol)
   Genes: WP_012203113.1 and WP_012203114.1 and WP_012203116.1

Transport, ABC system
1. Urea transport via ABC system (periplasm) (UREAabcpp)
   ATP [cytosol] + H2O [cytosol] + Urea [periplasm] => ADP [cytosol] + H+ [cytosol] + Phosphate [cytosol] + Urea [cytosol]
   Genes: WP_012202159.1 and WP_012202161.1 and WP_012202162.1 and WP_012202163.1 and WP_012202199.1